A KEGG organism pathway
Organism: Streptomyces noursei ATCC 11455 (Prokaryotes > Bacteria > Actinomycetota > Streptomyces)
Derived from the reference map by orthology, which does not show that the pathway is active here.

Reactions
1,3,4,6-Tetrachloro-1,4-cyclohexadiene => 2,4,5-Trichloro-2,5-cyclohexadiene-1-ol. 1,3,4,6-Tetrachloro-1,4-cyclohexadiene + H2O <=> 2,4,5-Trichloro-2,5-cyclohexadiene-1-ol + Hydrochloric acid (R05369, EC 3.8.1.5). Catalysed by haloalkane dehalogenase: dhmA2 (SNOUR_37320).
2,4,5-Trichloro-2,5-cyclohexadiene-1-ol => 2,5-Dichloro-2,5-cyclohexadiene-1,4-diol. 2,4,5-Trichloro-2,5-cyclohexadiene-1-ol + H2O <=> 2,5-Dichloro-2,5-cyclohexadiene-1,4-diol + Hydrochloric acid (R05370, EC 3.8.1.5). Catalysed by haloalkane dehalogenase: dhmA2.
Benzene-1,2,4-triol => 2-Maleylacetate. Benzene-1,2,4-triol + Oxygen <=> 2-Maleylacetate (R03891, EC 1.13.11.37). Catalysed by hydroxyquinol 1,2-dioxygenase: SNOUR_41075.
2,5-Dichloro-carboxymethylenebut-2-en-4-olide => 2,5-Dichloro-4-oxohex-2-enedioate. 2,5-Dichloro-carboxymethylenebut-2-en-4-olide + H2O <=> 2,5-Dichloro-4-oxohex-2-enedioate (R06835, EC 3.1.1.45). Catalysed by carboxymethylenebutenolidase: SNOUR_03930.
Chloroacetic acid => Glycolate. Chloroacetic acid + H2O <=> Glycolate + Hydrochloric acid (R05287, EC 3.8.1.2). Catalysed by 2-haloacid dehalogenase: SNOUR_39610.
cis-2-Chloro-4-carboxymethylenebut-2-en-1,4-olide => 2-Chloromaleylacetate. cis-2-Chloro-4-carboxymethylenebut-2-en-1,4-olide + H2O <=> 2-Chloromaleylacetate (R05511, EC 3.1.1.45). Catalysed by carboxymethylenebutenolidase: SNOUR_03930.
trans-4-Carboxymethylenebut-2-en-4-olide => 2-Maleylacetate. trans-4-Carboxymethylenebut-2-en-4-olide + H2O <=> 2-Maleylacetate (R06838, EC 3.1.1.45). Catalysed by carboxymethylenebutenolidase: SNOUR_03930.
cis-4-Carboxymethylenebut-2-en-4-olide => 2-Maleylacetate. cis-4-Carboxymethylenebut-2-en-4-olide + H2O <=> 2-Maleylacetate (R03893, EC 3.1.1.45). Catalysed by carboxymethylenebutenolidase: SNOUR_03930.
Protoanemonin => cis-Acetylacrylate. Protoanemonin + H2O <=> cis-Acetylacrylate (R05510, EC 3.1.1.45). Catalysed by carboxymethylenebutenolidase: SNOUR_03930.
beta-1,2,3,4,5,6-Hexachlorocyclohexane => beta-2,3,4,5,6-Pentachlorocyclohexanol. beta-1,2,3,4,5,6-Hexachlorocyclohexane + H2O <=> beta-2,3,4,5,6-Pentachlorocyclohexanol + Hydrochloric acid (R07669, EC 3.8.1.5). Catalysed by haloalkane dehalogenase: dhmA2.
beta-2,3,4,5,6-Pentachlorocyclohexanol => beta-2,3,5,6-Tetrachloro-1,4-cyclohexanediol. beta-2,3,4,5,6-Pentachlorocyclohexanol + H2O <=> beta-2,3,5,6-Tetrachloro-1,4-cyclohexanediol + Hydrochloric acid (R07670, EC 3.8.1.5). Catalysed by haloalkane dehalogenase: dhmA2.
2,3,5-Trichlorodienelactone => 2,3,5-Trichloromaleylacetate. 2,3,5-Trichlorodienelactone + H2O <=> 2,3,5-Trichloromaleylacetate (R09136, EC 3.1.1.45). Catalysed by carboxymethylenebutenolidase: SNOUR_03930.

Compounds on the reference map, across all species
CO2; Succinate; Catechol; Phenol; Glycolate; Hydroquinone; 2-Hydroxymuconate semialdehyde; Benzene; 4-Chlorophenol; 2-Maleylacetate; 4-Chlorocatechol; Pentachlorophenol; 2,4-Dichlorophenol; Benzene-1,2,4-triol; 3,5-Dichlorocatechol; Tetrachlorohydroquinone; 2-Chloro-cis,cis-muconate; 3-Chloro-cis,cis-muconate; 2,4-Dichlorophenoxyacetate; 2,4-Dichloro-cis,cis-muconate; cis-1,2-Dihydrobenzene-1,2-diol; cis-4-Carboxymethylenebut-2-en-4-olide; 2-Chloro-2,5-dihydro-5-oxofuran-2-acetate; cis-2-Chloro-4-carboxymethylenebut-2-en-1,4-olide; trans-2-Chloro-4-carboxymethylenebut-2-en-1,4-olide; 3-Chlorocatechol; 6-Chlorobenzene-1,2,4-triol; 2-Chloromaleylacetate; 1,2,4-Trichlorobenzene; gamma-Pentachlorocyclohexene; 1,3,4,6-Tetrachloro-1,4-cyclohexadiene; 2,4,5-Trichloro-2,5-cyclohexadiene-1-ol; 2,5-Dichloro-2,5-cyclohexadiene-1,4-diol; 2,5-Dichlorohydroquinone; Chlorohydroquinone; 2,5-Dichlorophenol; cis,cis-4-Hydroxymuconic semialdehyde; Chloroacetic acid; beta-1,2,3,4,5,6-Hexachlorocyclohexane; delta-3,4,5,6-Tetrachlorocyclohexene; Chlorobenzene; Lindane; 4-Chlorophenoxyacetate; 5-Chloro-2-hydroxymuconic semialdehyde; Protoanemonin; cis-Acetylacrylate; 1,4-Dichlorobenzene; 3,6-Dichloro-cis-1,2-dihydroxycyclohexa-3,5-diene; 3,6-Dichlorocatechol; 2,5-Dichloro-cis,cis-muconate; 2,6-Dichlorophenol; 2,6-Dichlorohydroquinone; 2,4,6-Trichlorophenol; 2,3,6-Trichlorohydroquinone; 2,4,5-Trichlorophenoxyacetic acid; 2,4,5-Trichlorophenol; 5-Chloro-1,2,4-trihydroxybenzene; 2-Hydroxy-1,4-benzoquinone; 5,6-Dichloro-1,3-cyclohexadiene; 3,4,6-Trichlorocatechol; 3,4,6-Trichloro-cis-1,2-dihydroxycyclohexa-3,5-diene; 2,3,5-Trichloro-cis,cis-muconate; 2,5-Dichloro-carboxymethylenebut-2-en-4-olide; 2,5-Dichloro-4-oxohex-2-enedioate; 2-Chloro-3-oxoadipate; 3-Chloro-cis-1,2-dihydroxycyclohexa-3,5-diene; trans-4-Carboxymethylenebut-2-en-4-olide; 2,4-Dichloroaniline; 4-Chloroaniline; beta-2,3,4,5,6-Pentachlorocyclohexanol; beta-2,3,5,6-Tetrachloro-1,4-cyclohexanediol; 3-Chloro-2-hydroxymuconic semialdehyde; 1,2,3,4-Tetrachlorobenzene; cis-Chlorobenzene dihydrodiol; Tetrachlorocatechol; Tetrachloro-cis,cis-muconate; 2,3,5-Trichlorodienelactone; 2,3,5-Trichloromaleylacetate; 2,4-Dichloro-3-oxoadipate; Chloranil; 2,6-Dichloro-p-benzoquinone; 2,5-Dichloro-p-benzoquinone; 5-Chloro-2-hydroxy-p-benzoquinone

The pathway described above: Chlorocyclohexane and chlorobenzene degradation - Streptomyces noursei ATCC 11455
KEGG pathway snr00361
Class: Metabolism > Xenobiotics biodegradation and metabolism

Related pathways
Citrate cycle (TCA cycle); Benzoate degradation; Glyoxylate and dicarboxylate metabolism
